AGORA2 Salmonella enterica subsp enterica serovar Agona str 08 A 05: Exchange/demand reaction
Organism: Salmonella enterica subsp enterica serovar Agona str 08 A 05
226 reactions and 112 genes.

- ATP + H2O → ADP + H+ + phosphate in the cytosol. Demand for ATP, Cytosolic, no gene assigned.
- → DNA replication in the cytosol. DNA replication, encoded by unknown genes and (WP_000059093.1 or SA08_RS25115) and SA08_RS11800 and SA08_RS16125 and SA08_RS24245 and SA08_RS18080 and SA08_RS11835 and SA08_RS24635 and (SA08_RS25130 or WP_000072046.1) and SA08_RS25120 and unknown gene and SA08_RS27030 and unknown gene and (SA08_RS15415 or WP_000918865.1) and SA08_RS09935 and unknown gene and SA08_RS09190 and (SA08_RS20000 or SA08_RS23925 or WP_001276125.1) and (WP_001281271.1 or SA08_RS19465) and unknown genes and SA08_RS21475.
- → Protein biosynthesis in the cytosol. Protein biosynthesis, encoded by SA08_RS28640 and unknown gene and SA08_RS27580 and SA08_RS27570 and SA08_RS13190 and SA08_RS26100 and SA08_RS08095 and SA08_RS22175 and SA08_RS28630 and SA08_RS10070 and SA08_RS28400 and SA08_RS23175 and unknown gene and SA08_RS20505 and SA08_RS14230 and SA08_RS26090 and SA08_RS18930 and SA08_RS28430 and (SA08_RS28335 or WP_001285165.1) and SA08_RS20245 and SA08_RS15835 and SA08_RS20260 and SA08_RS28480 and SA08_RS28405 and SA08_RS18970 and SA08_RS27055 and SA08_RS28490 and SA08_RS11125 and SA08_RS12655 and SA08_RS28385 and SA08_RS13185 and SA08_RS16595 and SA08_RS28485 and SA08_RS14235 and SA08_RS28415 and SA08_RS16030 and SA08_RS23170 and SA08_RS09945 and SA08_RS06330 and SA08_RS28410 and (SA08_RS26670 or SA08_RS28285) and SA08_RS28440 and SA08_RS14590 and SA08_RS28395 and unknown gene and SA08_RS26955 and SA08_RS13170 and SA08_RS28445 and SA08_RS28475 and SA08_RS09450 and unknown gene and SA08_RS13180 and (SA08_RS09120 or SA08_RS07115) and SA08_RS27565 and SA08_RS27165 and SA08_RS28425 and SA08_RS28450 and SA08_RS05620 and SA08_RS13175 and SA08_RS28470 and SA08_RS15410 and (SA08_RS24240 or SA08_RS09115) and SA08_RS28460 and SA08_RS28420 and SA08_RS14585 and SA08_RS28495 and SA08_RS25110 and SA08_RS15830 and SA08_RS28465 and SA08_RS28365 and SA08_RS28435 and SA08_RS16035 and SA08_RS28455 and SA08_RS28375 and SA08_RS28635 and SA08_RS28380 and SA08_RS26840.
- → RNA transcription in the cytosol. RNA transcription, encoded by unknown gene and SA08_RS28620 and SA08_RS20250 and unknown gene and SA08_RS15385 and SA08_RS28625 and (SA08_RS25105 or WP_000239725.1) and SA08_RS28370 and (SA08_RS15760 or WP_001031038.1) and SA08_RS07925 and SA08_RS05705 and unknown gene and (WP_001120159.1 or SA08_RS15420).
Boundary reactions, cytosol, leaves the system: 4-Hydroxy-benzyl alcohol; 5-deoxyribose; 5-Methylthio-D-ribose; S-Adenosyl-4-methylthio-2-oxobutanoate; Hydroquinone; Sodium; Biotin; 5-Deoxyadenosine; [ThiS protein].
Boundary reactions, cytosol, both ways: 4,5-dihydroxy-2,3-pentanedione; Produced biomass; Peptidoglycan polymer (n-1 subunits); 5,6-Dimethylbenzimidazole; Sulfur; Thiocarboxy-[ThiS protein].
Boundary reactions, extracellular space, both ways: (S)-propane-1,2-diol; 1,5-Diaminopentane; 2-Dehydro-3-deoxy-D-gluconate; 2-Demethylmenaquinone 8; (3,4-dihydroxyphenyl)acetate; L-dopa; 3-Hydroxyphenylacetate; 4-Aminobutanoate; 5-Aminosalicylic Acid (Mesalamine); 5-Fluorouracil; 7-Aminoclonazepam; chenodeoxycholate; Acetate; N-Acetyl-5-Aminosalicylic Acid; Acetaldehyde; N-acetyl-D-glucosamine; N-Acetylisoniazid; N-acetylneuraminate; Adenine; Adenosine; Adenosylcobalamin; 2-Oxoglutarate; D-alanine; L-alanine; L-alanyl-L-aspartate; L-alanyl-L-glutamine; L-alanyl-L-glutamate; L-alanylglycine; L-alanyl-L-histidine; L-alanyl-L-leucine; L-alanyl-L-threonine; Allantoin; 7-Amino Nitrozepam; L-arabinose; Arabinotriose; Arbutin; L-arginine; L-aspartate; benzoate; Benzamide; calcium(2+); Cob(I)alamin; Cob(II)alamin; Cadmium; L-cysteinylglycine; Chloramphenicol; Cholate; Citrate; Chloride; Carbon dioxide; Co2+; L-Carnitine; cytosine; crotonobetaine; Cu2+; L-cysteine; Cytidine; Clonazepam; 2-deoxyadenosine; deoxycholic acid; Deoxycytidine; Gemcitabine; 2,2-Difluorodeoxyuridine; glycochenodeoxycholate; Deoxyguanosine; Deoxyinosine; Dimethyl sulfide; Dimethyl sulfoxide; Dopamine; 2-deoxy-D-ribose; Deoxyuridine; Ethanolamine; Ethanol; 5-Fluorocytosine; Fe2+; Fe3+; Ferrichrome; Formate; D-Fructose; L-Fucose 1-phosphate; L-fucose; Fumarate; D-Glucose 6-phosphate; D-Galactose; D-Galactarate; galactitol; D-Galacturonate; D-Glucosamine; gamma-butyrobetaine; glycolaldehyde; glycocholate; D-glucose; D-gluconate; D-glucarate(2-); D-glucuronate; L-glutamine; L-glutamate; Glycine; Glycyl-L-asparagine; Glycyl-L-aspartate; glycine betaine; Glycerol; Glycerol 3-phosphate; Gly-Cys; Glycyl-L-glutamine; Glycyl-L-glutamate; Glycylleucine; Glycyl-L-methionine; Glycylphenylalanine; Glycylproline; Glycyl-L-tyrosine; Guanosine; proton; Water; Hydrogen sulfide; Hexadecanoate (n-C16:0); Hg2+; L-histidine; Hypoxanthine; L-Idonate; L-isoleucine; myo-inositol; Inosine; Isoniazid; potassium; D-lactate; L-lactate; L-leucine; L-lysine; L-malate; Maltose; Maltohexaose; maltotriose; D-Mannose; D-Mannose 6-phosphate; mannotriose (beta-1,4); Melibiose; methanol; D-Methionine; L-methionine; L-methionyl-L-alanine; L-methionine-R-sulfoxide; L-Methionine Sulfoxide; magnesium; Mn2+; D-Mannitol; Menaquinone 8; Sodium; Nitrosochloramphenicol; Ammonium.
Boundary reactions, extracellular space, both ways: nickel; NMN; Nitrite; Nitrate; Nitrazepam, Benzalin, Neozepam; O2; Oxaloacetate; octadecanoate (n-C18:0); Ornithine; oxalate(2-); Lead; p-Cresol; L-phenylalanine; Protoheme; hydrogenphosphate; Pimelate; (R)-Pantothenate; Propionate; Diphosphate; Phenylpropanoate; L-proline; Putrescine; Pyruvate; D-ribose; L-Rhamnose; Salicin; D-glucitol; selenate; selenite; D-serine; L-serine; Siroheme; sulfate; Spermidine; Succinate; Sucrose; Taurine; taurocholate; taurochenodeoxycholate; Taurodeoxycholic acid; Thiamin; L-threonine; Thymidine; trimethylamine; Trimethylamine N-oxide; Trehalose; L-tryptophan; thiosulfate(2-); tetradecanoate (n-C14:0); L-tyrosine; uracil; Uridine; L-valine; Xanthine; xanthosine; aldehydo-D-xylose; Zinc.

Genes: WP_000059093.1, SA08_RS25115, SA08_RS11800, SA08_RS16125, SA08_RS24245, SA08_RS18080, SA08_RS11835, SA08_RS24635, SA08_RS25130, WP_000072046.1, SA08_RS25120, SA08_RS27030, SA08_RS15415, WP_000918865.1, SA08_RS09935, SA08_RS09190, SA08_RS20000, SA08_RS23925, WP_001276125.1, WP_001281271.1, SA08_RS19465, SA08_RS21475, SA08_RS28640, SA08_RS27580, SA08_RS27570, SA08_RS13190, SA08_RS26100, SA08_RS08095, SA08_RS22175, SA08_RS28630, SA08_RS10070, SA08_RS28400, SA08_RS23175, SA08_RS20505, SA08_RS14230, SA08_RS26090, SA08_RS18930, SA08_RS28430, SA08_RS28335, WP_001285165.1, SA08_RS20245, SA08_RS15835, SA08_RS20260, SA08_RS28480, SA08_RS28405, SA08_RS18970, SA08_RS27055, SA08_RS28490, SA08_RS11125, SA08_RS12655, SA08_RS28385, SA08_RS13185, SA08_RS16595, SA08_RS28485, SA08_RS14235, SA08_RS28415, SA08_RS16030, SA08_RS23170, SA08_RS09945, SA08_RS06330, SA08_RS28410, SA08_RS26670, SA08_RS28285, SA08_RS28440, SA08_RS14590, SA08_RS28395, SA08_RS26955, SA08_RS13170, SA08_RS28445, SA08_RS28475, SA08_RS09450, SA08_RS13180, SA08_RS09120, SA08_RS07115, SA08_RS27565, SA08_RS27165, SA08_RS28425, SA08_RS28450, SA08_RS05620, SA08_RS13175, SA08_RS28470, SA08_RS15410, SA08_RS24240, SA08_RS09115, SA08_RS28460, SA08_RS28420, SA08_RS14585, SA08_RS28495, SA08_RS25110, SA08_RS15830, SA08_RS28465, SA08_RS28365, SA08_RS28435, SA08_RS16035, SA08_RS28455, SA08_RS28375, SA08_RS28635, SA08_RS28380, SA08_RS26840, SA08_RS28620, SA08_RS20250, SA08_RS15385, SA08_RS28625, SA08_RS25105, WP_000239725.1, SA08_RS28370, SA08_RS15760, WP_001031038.1, SA08_RS07925, SA08_RS05705, WP_001120159.1, SA08_RS15420